Organism: Rattus norvegicus
Category: Metabolic
Propagated by homology from PW017615

Description:
A triglyceride (TG, triacylglycerol, TAG, or triacylglyceride) is an ester derived from glycerol and three fatty acids. Triglycerides are the main constituents of body fat in humans and other animals, as well as vegetable fat. They are also present in the blood to enable the bidirectional transference of adipose fat and blood glucose from the liver, and are a major component of human skin oils (Wikipedia). De novo biosynthesis of triglycerides is also known as the phosphatidic acid pathway, and it is mainly associated with the liver and adipose tissue. All membrane-localized enzymes are coloured dark green in the image. First, dihydroxyacetone phosphate (or glycerone phosphate) from glycolysis is used by the cytosolic enzyme glycerol-3-phosphate dehydrogenase [NAD(+)] to synthesize sn-glycerol 3-phosphate. Second, the mitochondrial outer membrane enzyme glycerol-3-phosphate acyltransferase esterifies an acyl-group to the sn-1 position of sn-glycerol 3-phosphate to form 1-acyl-sn-glycerol 3-phosphate (lysophosphatidic acid or LPA). The next three steps are localized to the endoplasmic reticulum membrane. The enzyme 1-acyl-sn-glycerol-3-phosphate acyltransferase converts LPA into phosphatidic acid (1,2-diacyl-sn-glycerol 3-phosphate) by esterifying an acyl-group to the sn-2 position of the glycerol backbone. Next, magnesium-dependent phosphatidate phosphatase catalyzes the conversion of phosphatidic acid into diacylglycerol. Last, the enzyme diacylglycerol O-acyltransferase synthesizes triacylglycerol from diacylglycerol and a fatty acyl-CoA.

Reactions:
1. NADH + Dihydroxyacetone phosphate + Hydrogen Ion => NAD + Glycerol 3-phosphate; catalyst: Glycerol-3-phosphate dehydrogenase [NAD(+)], cytoplasmic (Gpd1l)
2. Tetradecanoyl-CoA + Glycerol 3-phosphate => Coenzyme A + LPA(14:0/0:0); catalyst: Glycerol-3-phosphate acyltransferase 2, mitochondrial (Gpat2)
3. Transport: LPA(14:0/0:0) [Mitochondrial Outer Membrane] => LPA(14:0/0:0) [Endoplasmic Reticulum Membrane]
4. Osbondoyl-CoA + LPA(14:0/0:0) => Coenzyme A + PA(14:0/22:5(4Z,7Z,10Z,13Z,16Z)); catalyst: 1-acylglycerol-3-phosphate O-acyltransferase 1
5. Water + PA(14:0/22:5(4Z,7Z,10Z,13Z,16Z)) => DG(14:0/22:5(4Z,7Z,10Z,13Z,16Z)/0:0) + Phosphate; catalyst: Lipin 2
6. Tetracosanoyl-CoA + DG(14:0/22:5(4Z,7Z,10Z,13Z,16Z)/0:0) => Coenzyme A + TG(14:0/22:5(4Z,7Z,10Z,13Z,16Z)/24:0); catalyst: Diacylglycerol O-acyltransferase (Dgat1)

Linked pathways:
Glycolysis via Dihydroxyacetone phosphate

Proteins:
Glycerol-3-phosphate dehydrogenase [NAD(+)] (Gpd1l, D3ZAP9); Glycerol-3-phosphate acyltransferase 2, mitochondrial (Gpat2, D3ZI76); 1-acylglycerol-3-phosphate O-acyltransferase 1; Lipin 2; Diacylglycerol O-acyltransferase 1 (Dgat1, Q9ERM3)

Metabolites:
Coenzyme A; DG(14:0/22:5(4Z,7Z,10Z,13Z,16Z)/0:0); Dihydroxyacetone phosphate; Glycerol 3-phosphate; Hydrogen Ion; LPA(14:0/0:0); NAD; NADH; Osbondoyl-CoA; PA(14:0/22:5(4Z,7Z,10Z,13Z,16Z)); Phosphate; TG(14:0/22:5(4Z,7Z,10Z,13Z,16Z)/24:0); Tetracosanoyl-CoA; Tetradecanoyl-CoA; Water

Pathway: De Novo Triacylglycerol Biosynthesis TG(14:0/22:5(4Z,7Z,10Z,13Z,16Z)/24:0) (SMP0088338, PW089357)